AGORA 1.03 Alcaligenes faecalis subsp. faecalis NBRC 13111: ROS detoxification
Organism: Alcaligenes faecalis subsp. faecalis NBRC 13111
3 reactions and 10 genes.

1. Superoxide Dismutase, EC 1.15.1.1
   2 H+ + 2 superoxide -> Hydrogen peroxide + O2  (cytosol)
   Genes: g.239717.CDS.119 or g.239717.CDS.3509 or g.239717.CDS.2546

2. hydrogen peroxide reductase (thioredoxin), EC 1.11.1.15, 1.11.1.16
   Hydrogen peroxide + Reduced thioredoxin -> 2 H2O + Oxidized thioredoxin  (cytosol)
   Genes: g.239717.CDS.269 or g.239717.CDS.826 or g.239717.CDS.1455 or g.239717.CDS.2706 or g.239717.CDS.785

3. Hydrogen-Peroxide:Hydrogen-Peroxide Oxidoreductase Ec:1.11.1.6
   2 Hydrogen peroxide -> 2 H2O + O2  (cytosol)
   Genes: (g.239717.CDS.201 or g.239717.CDS.2677) or (g.239717.CDS.201 or g.239717.CDS.2677)

Genes: g.239717.CDS.119, g.239717.CDS.3509, g.239717.CDS.2546, g.239717.CDS.269, g.239717.CDS.826, g.239717.CDS.1455, g.239717.CDS.2706, g.239717.CDS.785, g.239717.CDS.201, g.239717.CDS.2677